One subsystem of bin_43_metaspades (gzampieri/coco_paper), a genome-scale metabolic model of an organism or community that the file does not name: 11 reactions and 15 genes.
The model file names no subsystems; reactions are grouped by the subsystem or pathway that their identifiers have in BiGG, VMH, KEGG or MetaCyc, so a group may be only a fragment of its pathway.

reaction | equation | compartment | EC | gene rule | PMID
Alanyl aminopeptidase (cys-gly) | Cys-Gly + H2O → L-Cysteine + Glycine | cytosol | 3.4.13.18 | bin_43_metaspades__1_215 or bin_43_metaspades__1_270 or bin_43_metaspades__6_3 | -
Cysteine desulfurase | L-Cysteine → L-Alanine + Sulfur | cytosol | - | bin_43_metaspades__1_215 | -
Sulfate adenyltransferase | ATP + GTP + H2O + Sulfate → Adenosine 5'-phosphosulfate + GDP + Phosphate + Diphosphate | cytosol | 2.7.7.4 | bin_43_metaspades__2_414 or bin_43_metaspades__2_490 or (bin_43_metaspades__2_414 and bin_43_metaspades__2_415) | -
Adenylyl-sulfate kinase | Adenosine 5'-phosphosulfate + ATP → ADP + H+ + 3'-Phosphoadenylyl sulfate | cytosol | 2.7.1.25 | bin_43_metaspades__2_414 and bin_43_metaspades__2_415 | -
Phosphoadenylyl-sulfate reductase (thioredoxin) | 3'-Phosphoadenylyl sulfate + Reduced thioredoxin → 2 H+ + Adenosine 3',5'-bisphosphate + Sulfite + Oxidized thioredoxin | cytosol | 1.8.4.8 | bin_43_metaspades__1_135 or bin_43_metaspades__2_774 | -
3',5'-bisphosphate nucleotidase | H2O + Adenosine 3',5'-bisphosphate → AMP + Phosphate | cytosol | 3.1.3.7 | - | -
Phosphoadenylyl-sulfate reductase (glutaredoxin) | Glutaredoxin (reduced) + 3'-Phosphoadenylyl sulfate → Glutaredoxin (oxidized) + 2 H+ + Adenosine 3',5'-bisphosphate + Sulfite | cytosol | 1.8.4.8 | bin_43_metaspades__1_109 or bin_43_metaspades__1_28 | -
Serine O-acetyltransferase | Acetyl-CoA + L-Serine ⇌ O-Acetyl-L-serine + Coenzyme A | cytosol | 2.3.1.30 | bin_43_metaspades__1_210 or bin_43_metaspades__4_22 | -
Cysteine synthase | O-Acetyl-L-serine + Hydrogen sulfide → Acetate + L-Cysteine + H+ | cytosol | 2.5.1.65 | bin_43_metaspades__2_621 or bin_43_metaspades__3_3 | -
O-acetyl-L-serine sulfhydrylase | O-Acetyl-L-serine + Thiosulfate → Acetate + S-Sulfo-L-cysteine | cytosol | 2.5.1.47 | bin_43_metaspades__1_381 or bin_43_metaspades__3_3 | -
S-sulfo-L-cysteine sulfite lyase | 2 Reduced glutathione + S-Sulfo-L-cysteine → L-Cysteine + Oxidized glutathione + H+ + Sulfite | cytosol | - | - | -

Subsystem: Cysteine Metabolism